2-Acyl-sn-glycero-3-phosphoglycerol (N-C18:1) metabolism (SMP0692045)

Organism: Bacteroides eggerthii 1_2_48FAA
Category: Metabolite Pathway / Metabolic
Propagated by homology from SMP0653543

Summary
The metabolism of 1-Acyl-sn-glycero-3-phosphoethanolamine compounds represents a tightly coordinated sequence of biosynthetic and degradative processes that connect lipid metabolism with central carbon pathways such as glycolysis. The pathway typically begins with the formation of glycerol 3-phosphate, generated through the NADPH-dependent reduction of dihydroxyacetone phosphate (DHAP) by glycerol-3-phosphate dehydrogenase, linking the lipid pathway to glycolytic intermediates. This glycerol 3-phosphate then serves as a foundational scaffold for phospholipid biosynthesis. In the first acylation step, glycerol-3-phosphate acyltransferase transfers an acyl group from a corresponding acyl-CoA (such as lauroyl-, myristoyl-, or palmitoyl-CoA) to the sn-1 position, producing a lysophosphatidic acid (LysoPA) species. A second acyl chain, typically unsaturated, is added at the sn-2 position by 1-acylglycerol-3-phosphate O-acyltransferase, forming a fully acylated phosphatidic acid (PA). This PA is then activated by CDP-diglyceride synthetase using cytidine triphosphate (CTP) to yield CDP-diacylglycerol (CDP-DG), a key intermediate in the biosynthesis of phospholipids. Through the action of phosphatidylserine synthase, L-serine is incorporated to form phosphatidylserine (PS), which is subsequently decarboxylated by phosphatidylserine decarboxylase to produce phosphatidylethanolamine (PE). This PE can then undergo N-acylation of its ethanolamine headgroup, catalyzed by phospholipase A1, which transfers an additional acyl group (often saturated) from an acyl-CoA to form 1-Acyl-sn-glycero-3-phosphoethanolamine (N-acyl-PE). At this point, the N-acyl-PE molecule may function as a membrane-associated signaling or structural lipid. However, it can also be routed back into central metabolism. Glycerophosphoryl diester phosphodiesterase hydrolyzes the compound to yield 1-acyl-sn-glycerol 3-phosphate, ethanolamine, and a proton. The liberated ethanolamine is further catabolized by ethanolamine ammonia-lyase, which converts it into acetaldehyde and ammonia. Acetaldehyde is then oxidized by acetaldehyde dehydrogenase in the presence of NAD⁺ and Coenzyme A to form acetyl-CoA, a core metabolic intermediate that feeds directly into the TCA cycle or glycolysis via the acetyl-CoA.